SRR9220406.asm1 (Gibbons-Lab/2021_microbiome_course_data): Fatty Acid Metabolism
Organism: an organism or community that the file does not name
141 reactions and 17 genes.
The model file names no subsystems; reactions are grouped by the subsystem or pathway that their identifiers have in BiGG, VMH, KEGG or MetaCyc, so a group may be only a fragment of its pathway.

reaction | equation | compartment | EC | gene rule | PMID
3HPTNCOAR: 3R 3 Hydroxypentanoyl CoA reductase | 3-Hydroxypentoyl-CoA + NADP+ -> 3 Oxopentanoyl CoA + H+ + NADPH | cytosol | - | k141_113_75 | -
KAT33: 3 Oxopentanoyl CoA thiolase | 3 Oxopentanoyl CoA + CoA -> Acetyl-CoA + Propanoyl-CoA | cytosol | - | k141_113_74 | -
FAS80_L: Fatty acid synthase  n C80   lumped reaction | Acetyl-CoA + 8 H+ + 3 Malonyl CoA + 6 NADPH -> 3 CO2 + 4 CoA + 2 H2O + 6 NADP+ + Octanoate (n-C8:0) | cytosol | 2.3.1.85 | k141_134_74 and k141_139_364 | -
FAS100: Fatty acid synthase  n C100 | 3 H+ + Malonyl CoA + 2 NADPH + Octanoate (n-C8:0) -> CO2 + CoA + Decanoate (n-C10:0) + H2O + 2 NADP+ | cytosol | 2.3.1.85 | k141_134_74 and k141_139_364 | -
FAS120: Fatty acid synthase  n C120 | Decanoate (n-C10:0) + 3 H+ + Malonyl CoA + 2 NADPH -> CO2 + CoA + Dodecanoate (n-C12:0) + H2O + 2 NADP+ | cytosol | 2.3.1.85 | k141_134_74 and k141_139_364 | -
FAS140: Fatty acid synthase  n C140 | Dodecanoate (n-C12:0) + 3 H+ + Malonyl CoA + 2 NADPH -> CO2 + CoA + H2O + 2 NADP+ + Tetradecanoate (n-C14:0) | cytosol | 2.3.1.85 | k141_145_5 or (k141_134_74 and k141_139_364) | -
FAO1: Fatty acid oxidation (tetradecanoate) | ATP + 7 CoA + 6 FAD + 6 H2O + 6 NAD+ + Tetradecanoate (n-C14:0) -> 7 Acetyl-CoA + AMP + 6 FADH2 + 6 H+ + 6 NADH + Diphosphate | cytosol | - | k141_81_43 and k141_84_16 | -
FAS160: Fatty acid synthase  n C160 | 3 H+ + Malonyl CoA + 2 NADPH + Tetradecanoate (n-C14:0) -> CO2 + CoA + H2O + Hexadecanoate (n-C16:0) + 2 NADP+ | cytosol | 2.3.1.85 | k141_134_74 and k141_139_364 | -
FAO2: Fatty acid oxidation (n-C16:0) | ATP + 8 CoA + 7 FAD + 7 H2O + Hexadecanoate (n-C16:0) + 7 NAD+ -> 8 Acetyl-CoA + AMP + 7 FADH2 + 7 H+ + 7 NADH + Diphosphate | cytosol | - | k141_81_43 and k141_84_16 | -
FAS180: Fatty acid synthase  n C180 | 3 H+ + Hexadecanoate (n-C16:0) + Malonyl CoA + 2 NADPH -> CO2 + CoA + H2O + 2 NADP+ + Octadecanoate (n-C18:0) | cytosol | 2.3.1.85 | k141_134_74 and k141_139_364 | -
FAO3: Fatty acid oxidation (octadecanoate) | ATP + 9 CoA + 8 FAD + 8 H2O + 8 NAD+ + Octadecanoate (n-C18:0) -> 9 Acetyl-CoA + AMP + 8 FADH2 + 8 H+ + 8 NADH + Diphosphate | cytosol | - | k141_81_43 and k141_84_16 | -
FAS181: Fatty acid synthase  n C181 | 4 H+ + Hexadecanoate (n-C16:0) + Malonyl CoA + 3 NADPH + O2 -> CO2 + CoA + 3 H2O + 3 NADP+ + Octadecenoate (n-C18:1) | cytosol | - | k141_134_74 and k141_139_364 | -
FAO10 | ATP + 9 CoA + 7 FAD + 8 H2O + 8 NAD+ + Octadecenoate (n-C18:1) -> 9 Acetyl-CoA + AMP + 7 FADH2 + 8 H+ + 8 NADH + Diphosphate | cytosol | - | k141_81_43 and k141_84_16 | -
FAS161: Fatty acid synthase  n C161 | 4 H+ + Malonyl CoA + 3 NADPH + O2 + Tetradecanoate (n-C14:0) -> CO2 + CoA + 3 H2O + Hexadecenoate (n-C16:1) + 3 NADP+ | cytosol | - | k141_134_74 and k141_139_364 | -
FAO11 | ATP + 8 CoA + 6 FAD + 7 H2O + Hexadecenoate (n-C16:1) + 7 NAD+ -> 8 Acetyl-CoA + AMP + 6 FADH2 + 7 H+ + 7 NADH + Diphosphate | cytosol | - | k141_81_43 and k141_84_16 | -
HMR_0188: Long-Chain-Fatty-Acid Coenzyme A Ligase | ATP + CoA + Dodecanoate (n-C12:0) -> AMP + Dodecanoyl-CoA (n-C12:0CoA) + Diphosphate | cytosol | - | k141_139_193 or k141_139_367 or k141_213_127 or k141_81_24 | -
ACOAD26f: Acyl CoA dehydrogenase  acyl CoA dehydrogenase  oleicyl CoA   C181d9 | FAD + Octadecenoyl-CoA (n-C18:1CoA) <-> FADH2 + Trans cis octadeca 2 9 dienoyl CoA | cytosol | - | k141_180_6 | -
ECOAH29: 3 hydroxyacyl CoA dehydratase  3 hydroxy  9Z  octadecenyl CoA | S 3 hydroxy 9Z octadecenyl CoA <-> H2O + Trans cis octadeca 2 9 dienoyl CoA | cytosol | - | k141_113_75 or k141_194_64 | -
ECOAH25: 3 hydroxyacyl CoA dehydratase  3 hydroxy  11Z  octadecenyl CoA | 3 hydroxy 11Z octadecenyl CoA <-> H2O + Trans cis octadeca 2 11 dienoyl CoA | cytosol | - | k141_113_75 or k141_194_64 | -
ACOAD22f: Acyl CoA dehydrogenase  vaccenyl CoA | FAD + Vaccenyl coenzyme A <-> FADH2 + Trans cis octadeca 2 11 dienoyl CoA | cytosol | - | k141_180_6 | -
ECOAH26: 3 hydroxyacyl CoA dehydratase  3 hydroxy  9Z  hexadecenyl CoA | S 3 hydroxy 9Z hexadecenyl CoA <-> H2O + (E)-hexadec-2-enoyl-CoA | cytosol | - | k141_113_75 or k141_194_64 | -
ACOAD23f: Acyl CoA dehydrogenase  cis hexadec 9 enoyl CoA | FAD + Hexadecenoyl-CoA (n-C16:1CoA) <-> FADH2 + (E)-hexadec-2-enoyl-CoA | cytosol | - | k141_180_6 | -
ECOAH27: 3 hydroxyacyl CoA dehydratase  3 hydroxy  7Z  tetradecenyl CoA | S 3 hydroxy 7Z tetradecenyl CoA <-> H2O + Trans cis tetradeca 2 7 dienoyl CoA | cytosol | - | k141_113_75 or k141_194_64 | -
ACOAD24f: Acyl CoA dehydrogenase  cis tetradec 7 enoyl CoA | FAD + Tetradecenoyl-CoA (n-C14:1CoA) <-> FADH2 + Trans cis tetradeca 2 7 dienoyl CoA | cytosol | - | k141_180_6 | -
ECOAH28: 3 hydroxyacyl CoA dehydratase  3 hydroxy  5Z  dodedecenyl CoA | S 3 hydroxy 5Z dodedecenyl CoA <-> Trans cis dodedeca 2 5 dienoyl CoA + H2O | cytosol | - | k141_113_75 or k141_194_64 | -
ACOAD25f: Acyl CoA dehydrogenase  cis dodedec 5 enoyl CoA  C121d5 | Cis dodedec 5 enoyl CoA + FAD + H+ <-> Trans cis dodedeca 2 5 dienoyl CoA + FADH2 | cytosol | - | k141_180_6 | -
ECOAH30: 3 hydroxyacyl CoA dehydratase  3 hydroxy  7Z  hexadecenyl CoA | S 3 hydroxy 7Z hexadecenyl CoA <-> H2O + Trans cis hexadeca 2 7 dienoyl CoA | cytosol | - | k141_113_75 or k141_194_64 | -
ACOAD27f: Acyl CoA dehydrogenase  cis hexadec 7 enoyl CoA | FAD + Cis hexadec 7 enoyl CoA <-> FADH2 + Trans cis hexadeca 2 7 dienoyl CoA | cytosol | - | k141_180_6 | -
ECOAH31: 3 hydroxyacyl CoA dehydratase  3 hydroxy  5Z  tetradecenyl CoA | 3-hydroxy-(5Z)-dodecenoyl-CoA <-> H2O + Trans cis tetradeca 2 5 dienoyl CoA | cytosol | - | k141_113_75 or k141_194_64 | -
ACOAD28f: Acyl CoA dehydrogenase  cis tetradec 5 enoyl CoA | FAD + Cis tetradec 5 enoyl CoATetradecenoyl CoA n C141d5CoA <-> FADH2 + Trans cis tetradeca 2 5 dienoyl CoA | cytosol | - | k141_180_6 | -
ECOAH32: 3 hydroxyacyl CoA dehydratase  3 hydroxy  6Z  octadecenyl CoA | S 3 hydroxy 6Z octadecenyl CoA <-> H2O + Trans cis octadeca 2 6 dienoyl CoA | cytosol | - | k141_113_75 or k141_194_64 | -
ACOAD29f: Acyl CoA dehydrogenase  petroselenyl CoA | FAD + Petroselenic coenzyme A + 2 H+ <-> FADH2 + Trans cis octadeca 2 6 dienoyl CoA | cytosol | - | k141_180_6 | -
ECOAH33: 3 hydroxyacyl CoA dehydratase  3 hydroxy  4Z  hexadecenyl CoA | S 3 hydroxy 4Z hexadecenyl CoA <-> H2O + Trans cis hexadeca 2 4 dienoyl CoA | cytosol | - | k141_113_75 or k141_194_64 | -
ACOAD30f: Acyl CoA dehydrogenase  cis hexadec 4 enoyl CoA | FAD + Cis hexadec 4 enoyl CoA + H+ <-> FADH2 + Trans cis hexadeca 2 4 dienoyl CoA | cytosol | - | k141_180_6 | -
ECOAH34: 3 hydroxyacyl CoA dehydratase  3 hydroxy  9Z 12Z  octadec dienyl CoA | S 3 hydroxy 9Z 12Z octadecedienyl CoA <-> H2O + Trans cis cis octadeca 2 9 12 trienoyl CoA | cytosol | - | k141_113_75 or k141_194_64 | -
ACOAD31f: Acyl CoA dehydrogenase  linoleic coenzyme A | FAD + Linoleic coenzyme A <-> FADH2 + Trans cis cis octadeca 2 9 12 trienoyl CoA + 2 H+ | cytosol | - | k141_180_6 | -
ECOAH35: 3 hydroxyacyl CoA dehydratase  3 hydroxy  7Z 10Z  hexadec dienyl CoA | 3-hydroxy-(7Z,10Z)-hexadecadienoyl-CoA <-> H2O + Trans cis cis hexadeca 2 7 10 trienoyl CoA | cytosol | - | k141_113_75 or k141_194_64 | -
ACOAD32f: Acyl CoA dehydrogenase  cis cis hexadec 7 10 dienoyl CoA | FAD + Cis cis hexadec 7 10 dienoyl CoA <-> FADH2 + Trans cis cis hexadeca 2 7 10 trienoyl CoA | cytosol | - | k141_180_6 | -
ECOAH36: 3 hydroxyacyl CoA dehydratase  3 hydroxy  5Z 8Z  tetradec dienyl CoA | S 3 hydroxy 5Z 8Z tetradecedienyl CoA <-> H2O + Trans cis cis tetradec 2 5 8 trienoyl CoA | cytosol | - | k141_113_75 or k141_194_64 | -
ACOAD33f: Acyl CoA dehydrogenase  cis cis tetradec 5 8 dienoyl CoA | FAD + Cis cis tetradec 5 8 dienoyl CoA <-> FADH2 + Trans cis cis tetradec 2 5 8 trienoyl CoA | cytosol | - | k141_180_6 | -
ECOAH37: 3 hydroxyacyl CoA dehydratase  3 hydroxy  6Z  dodedecenyl CoA | S 3 hydroxy 6Z dodedecenyl CoA <-> Trans cis dodedec 2 6 dienoyl CoA + H2O | cytosol | - | k141_113_75 or k141_194_64 | -
ECOAH38: 3 hydroxyacyl CoA dehydratase  3 hydroxy  4Z  decenyl CoA | 3 Hydroxy 4Z decenoyl CoA <-> 2 trans 4 cis decadienoyl CoA + H2O | cytosol | - | k141_113_75 or k141_194_64 | -
24DECOAR: 2 4 dienoyl CoA reductase | 2 trans 4 cis decadienoyl CoA + H+ + NADPH -> Trans-Dec-2-enoyl-CoA + NADP+ | cytosol | - | k141_168_70 | -
ACOAD34f: Acyl CoA dehydrogenase  4 cis decenoyl CoA | 4 cis decenoyl CoA + FAD + 2 H+ <-> 2 trans 4 cis decadienoyl CoA + FADH2 | cytosol | - | k141_180_6 | -
FACOAL141: Fatty acid  CoA ligase  tetradecenoate | ATP + CoA + Tetradecenoate (n-C14:1) -> AMP + Diphosphate + Tetradecenoyl-CoA (n-C14:1CoA) | cytosol | 6.2.1.3 | k141_139_193 or k141_139_367 or k141_213_127 or k141_81_24 | -
FACOAL181d11tpp: Fatty acid CoA ligase  octadecenoate transport via vectoral Co A coupling | ATP [cytosol] + CoA [cytosol] + H+ [periplasm] + Vaccenic acid [periplasm] -> AMP [cytosol] + H+ [cytosol] + Diphosphate [cytosol] + Vaccenyl coenzyme A [cytosol] | several | - | k141_139_193 or k141_139_91 | -
HMR_0260: Palmitoyl Coenzyme A Hydrolase | H2O + Vaccenyl coenzyme A -> CoA + H+ + Vaccenic acid | cytosol | - | k141_187_41 | -
FACOAL181d6t2pp: Fatty acid CoA ligase  petroselenic acid transport via vectoral Co A coupling | ATP [cytosol] + CoA [cytosol] + H+ [periplasm] + Petroselaidic acid [periplasm] -> AMP [cytosol] + H+ [cytosol] + Diphosphate [cytosol] + Petroselenic coenzyme A [cytosol] | several | - | k141_139_193 or k141_139_91 | -
FACOAL182t2pp: Fatty acid CoA ligase  linoleic acid transport via vectoral Co A coupling | ATP [cytosol] + CoA [cytosol] + H+ [periplasm] + Linoleic acid (all cis C18:2) n-6 [periplasm] -> AMP [cytosol] + H+ [cytosol] + Linoleic coenzyme A [cytosol] + Diphosphate [cytosol] | several | - | k141_139_193 or k141_139_91 | -
FACOAE1829Z12Z: Linoleoyl-CoA hydrolase (18:2(9Z,12Z)) | H2O + Linoleic coenzyme A -> CoA + H+ + Linoleic acid (all cis C18:2) n-6 | cytosol | 3.1.2.2 | k141_187_41 | -
FACOAL60i: Fatty acid  CoA ligase  hexanoate | ATP + CoA + Hexanoate (n-C6:0) -> AMP + Hexanoyl-CoA (n-C6:0CoA) + Diphosphate | cytosol | - | k141_139_193 | -
FACOAL70t2pp: Fatty acid  CoA ligase  heptanoate transport via vectoral Co A coupling | ATP [cytosol] + CoA [cytosol] + H+ [periplasm] + Heptanoate [periplasm] -> AMP [cytosol] + H+ [cytosol] + Heptanoyl-COA [cytosol] + Diphosphate [cytosol] | several | - | k141_139_193 or k141_139_91 | -
ACOAD10f: Acyl CoA dehydrogenase  heptanoyl CoA | FAD + Heptanoyl-COA + 2 H+ <-> FADH2 + Hep 2 enoyl CoA | cytosol | - | k141_180_6 | -
ECOAH14: 3 hydroxyacyl CoA dehydratase  3 hydroxyheptanoyl CoA | H2O + Hep 2 enoyl CoA <-> 3 Hydroxyheptanoyl CoA | cytosol | - | k141_113_75 or k141_194_64 | -
HACD10i: 3 hydroxyacyl CoA dehydrogenase   3 oxoheptaryl CoA | 3 Hydroxyheptanoyl CoA + NAD+ -> 3 oxoheptanoyl CoA + H+ + NADH | cytosol | - | k141_113_75 | -
KAT10: Acetyl CoA C acyltransferase  3 oxoheptaryl CoA | 3 oxoheptanoyl CoA + CoA -> Acetyl-CoA + Pentanoyl-CoA | cytosol | - | k141_101_157 or k141_113_74 | -
FACOAE50: Fatty acid CoA thioesterase  pentanoate | H2O + Pentanoyl-CoA -> CoA + H+ + Pentanoate | cytosol | - | k141_187_41 | -
FACOAL50i: Fatty acid  CoA ligase  pentanoate | ATP + CoA + Pentanoate -> AMP + Diphosphate + Pentanoyl-CoA | cytosol | - | k141_139_193 | -
FACOAE70: Fatty acid CoA thioesterase  heptanoate | H2O + Heptanoyl-COA -> CoA + H+ + Heptanoate | cytosol | - | k141_187_41 | -
FACOAL_70_c: Acyl-CoA synthetase (7:0) | ATP + CoA + Heptanoate -> AMP + Heptanoyl-COA + Diphosphate | cytosol | - | k141_139_193 | -
FACOAL90t2pp: Fatty acid  CoA ligase  nonanoic acid transport via vectoral Co A coupling | ATP [cytosol] + CoA [cytosol] + H+ [periplasm] + Nonanoate [periplasm] -> AMP [cytosol] + H+ [cytosol] + Nonanoyl CoA [cytosol] + Diphosphate [cytosol] | several | - | k141_139_193 or k141_139_91 | -
ACOAD11f: Acyl CoA dehydrogenase  nonanoyl CoA | FAD + Nonanoyl CoA <-> FADH2 + Nona 2 enoyl CoA + 2 H+ | cytosol | - | k141_180_6 | -
ECOAH15: 3 hydroxyacyl CoA dehydratase  3 hydroxynonanoyl CoA | H2O + Nona 2 enoyl CoA <-> 3 Hydroxynonanoyl CoA | cytosol | - | k141_113_75 or k141_194_64 | -
HACD11i: 3 hydroxyacyl CoA dehydrogenase  3 oxononaryl CoA | 3 Hydroxynonanoyl CoA + NAD+ -> 3 Oxononanoyl CoA + H+ + NADH | cytosol | - | k141_113_75 | -
KAT11: Acetyl CoA C acyltransferase  3 oxononaryl CoA | 3 Oxononanoyl CoA + CoA -> Acetyl-CoA + Heptanoyl-COA | cytosol | - | k141_101_157 or k141_113_74 | -
FACOAE90: Fatty acid CoA thioesterase  nonanoate | H2O + Nonanoyl CoA -> CoA + H+ + Nonanoate | cytosol | - | k141_187_41 | -
FACOAL90i: Fatty acid  CoA ligase  nonanoic acid | ATP + CoA + Nonanoate -> AMP + Nonanoyl CoA + Diphosphate | cytosol | - | k141_139_193 | -
FACOALP100t2pp: Fatty acid  CoA ligase  Phenyl decanoate transport via vectoral Co A coupling | ATP [cytosol] + CoA [cytosol] + H+ [periplasm] + 10 Phenyldecanoic acid [periplasm] -> AMP [cytosol] + H+ [cytosol] + Phenyl Decanoyl CoA Phe C100CoA [cytosol] + Diphosphate [cytosol] | several | - | k141_139_193 or k141_139_91 | -
ACOAD12f: Acyl CoA dehydrogenase  Phenyldecanoyl CoA | FAD + Phenyl Decanoyl CoA Phe C100CoA + 2 H+ <-> FADH2 + Phenyl deca 2 enoyl CoA | cytosol | - | k141_180_6 | -
ECOAH16: 3 hydroxyacyl CoA dehydratase  3 hydroxyphenyldecanoyl CoA | H2O + Phenyl deca 2 enoyl CoA <-> 3 Hydroxyphenyldecanoyl CoA | cytosol | - | k141_113_75 or k141_194_64 | -
HACD12i: 3 hydroxyacyl CoA dehydrogenase  3 oxophenydecanoyl CoA | 3 Hydroxyphenyldecanoyl CoA + NAD+ -> 3 Oxophenyldecanoyl CoA + H+ + NADH | cytosol | - | k141_113_75 | -
KAT12: Acetyl CoA C acyltransferase  3 oxophenyldecanoyl CoA | 3 Oxophenyldecanoyl CoA + CoA -> Acetyl-CoA + Phenyl Octanoyl CoA Phe C80CoA | cytosol | - | k141_113_74 | -
ACOAD14f: Acyl CoA dehydrogenase  Phenyloctanoyl CoA | FAD + Phenyl Octanoyl CoA Phe C80CoA + 2 H+ <-> FADH2 + Phenyl octa 2 enoyl CoA | cytosol | - | k141_180_6 | -
ECOAH18: 3 hydroxyacyl CoA dehydratase  3 hydroxyphenyloctanoyl CoA | H2O + Phenyl octa 2 enoyl CoA <-> 3 Hydroxyphenyloctanoyl CoA | cytosol | - | k141_113_75 or k141_194_64 | -
HACD14i: 3 hydroxyacyl CoA dehydrogenase  3 oxophenyoctanoyl CoA | 3 Hydroxyphenyloctanoyl CoA + NAD+ -> 3 Oxophenyloctanoyl CoA + H+ + NADH | cytosol | - | k141_113_75 | -
KAT14: Acetyl CoA C acyltransferase  3 oxophenyloctanoyl CoA | 3 Oxophenyloctanoyl CoA + CoA -> Acetyl-CoA + Phenyl Hexanoyl CoA Phe C160CoA | cytosol | - | k141_113_74 | -
ACOAD16f: Acyl CoA dehydrogenase  Phenylhexanoyl CoA | FAD + Phenyl Hexanoyl CoA Phe C160CoA + 2 H+ <-> FADH2 + Phenyl hexa 2 enoyl CoA | cytosol | - | k141_180_6 | -
ECOAH20: 3 hydroxyacyl CoA dehydratase  3 hydroxyphenylhexanoyl CoA | H2O + Phenyl hexa 2 enoyl CoA <-> 3 Hydroxyphenylhexanoyl CoA | cytosol | - | k141_113_75 or k141_194_64 | -
HACD16i: 3 hydroxyacyl CoA dehydrogenase  3 oxophenyhexanoyl CoA | 3 Hydroxyphenylhexanoyl CoA + NAD+ -> 3 Oxophenylhexanoyl CoA + H+ + NADH | cytosol | - | k141_113_75 | -
KAT16: Acetyl CoA C acyltransferase  3 oxophenylhexanoyl CoA | 3 Oxophenylhexanoyl CoA + CoA -> Acetyl-CoA + 4 Phenyl butyryl CoA Phe C4CoA | cytosol | - | k141_113_74 | -
ACOAD18f: Acyl CoA dehydrogenase  Phenylbutyryl CoA | FAD + 4 Phenyl butyryl CoA Phe C4CoA + 2 H+ <-> FADH2 + 4 Phenyl but 2 enoyl CoA | cytosol | - | k141_180_6 | -
ECOAH22: 3 hydroxyacyl CoA dehydratase  3 hydroxyphenylbutyryl CoA | H2O + 4 Phenyl but 2 enoyl CoA <-> 3 Hydroxyphenylbutanoyl CoA | cytosol | - | k141_113_75 or k141_194_64 | -
HACD18i: 3 hydroxyacyl CoA dehydrogenase  3 oxophenybutyryl CoA | 3 Hydroxyphenylbutanoyl CoA + NAD+ -> 3 Oxophenylbutanoyl CoA + H+ + NADH | cytosol | - | k141_113_75 | -
KAT18: Acetyl CoA C acyltransferase  3 oxophenylbutyryl CoA | 3 Oxophenylbutanoyl CoA + CoA -> Acetyl-CoA + Phenylacetyl-CoA | cytosol | - | k141_113_74 | -
FACOALP50t2pp: Fatty acid  CoA ligase  Phenyl pentanoate transport via vectoral Co A coupling | ATP [cytosol] + CoA [cytosol] + H+ [periplasm] + 5 phenylvaleric acid [periplasm] -> AMP [cytosol] + H+ [cytosol] + Diphosphate [cytosol] + Phenyl Pentanoyl CoA Phe C50CoA [cytosol] | several | - | k141_139_193 or k141_139_91 | -
ACOAD17f: Acyl CoA dehydrogenase  Phenylpentanoyl CoA | FAD + Phenyl Pentanoyl CoA Phe C50CoA + 2 H+ <-> FADH2 + Phenyl pent 2 enoyl CoA | cytosol | - | k141_180_6 | -
ECOAH21: 3 hydroxyacyl CoA dehydratase  3 hydroxyphenylpentanoyl CoA | H2O + Phenyl pent 2 enoyl CoA <-> 3 Hydroxyphenylpentanoyl CoA | cytosol | - | k141_113_75 or k141_194_64 | -
HACD17i: 3 hydroxyacyl CoA dehydrogenase  3 oxophenypentanoyl CoA | 3 Hydroxyphenylpentanoyl CoA + NAD+ -> 3 Oxophenylpentanoyl CoA + H+ + NADH | cytosol | - | k141_113_75 | -
KAT17: Acetyl CoA C acyltransferase  3 oxophenylpentaoyl CoA | 3 Oxophenylpentanoyl CoA + CoA -> Acetyl-CoA + 3 Phenyl propionyl CoA Phe C30 CoA | cytosol | - | k141_113_74 | -
ACOAD19f: Acyl CoA dehydrogenase  Phenylpropionyl CoA | FAD + 3 Phenyl propionyl CoA Phe C30 CoA + 2 H+ <-> Cinnamoyl CoA + FADH2 | cytosol | - | k141_180_6 | -
CINNMCOAH: Cinnamoyl CoA Hydrolase | Cinnamoyl CoA + H2O -> Trans-Cinnamate + CoA + H+ | cytosol | - | - | -
FACOALP60t2pp: Fatty acid  CoA ligase  Phenyl hexanoate transport via vectoral Co A coupling | ATP [cytosol] + CoA [cytosol] + H+ [periplasm] + 6 Phenylhexanoic acid [periplasm] -> AMP [cytosol] + H+ [cytosol] + Phenyl Hexanoyl CoA Phe C160CoA [cytosol] + Diphosphate [cytosol] | several | - | k141_139_193 or k141_139_91 | -
FACOALP70t2pp: Fatty acid  CoA ligase  Phenyl heptanoate transport via vectoral Co A coupling | ATP [cytosol] + CoA [cytosol] + H+ [periplasm] + 7 Phenylheptanoic acid [periplasm] -> AMP [cytosol] + H+ [cytosol] + Phenyl Heptanoyl CoA Phe C70CoA [cytosol] + Diphosphate [cytosol] | several | - | k141_139_193 or k141_139_91 | -
ACOAD15f: Acyl CoA dehydrogenase  Phenylheptanoyl CoA | FAD + Phenyl Heptanoyl CoA Phe C70CoA + 2 H+ <-> FADH2 + Phenyl hepta 2 enoyl CoA | cytosol | - | k141_180_6 | -
ECOAH19: 3 hydroxyacyl CoA dehydratase  3 hydroxyphenylheptanoyl CoA | H2O + Phenyl hepta 2 enoyl CoA <-> 3 Hydroxyphenylheptanoyl CoA | cytosol | - | k141_113_75 or k141_194_64 | -
HACD15i: 3 hydroxyacyl CoA dehydrogenase  3 oxophenyheptanoyl CoA | 3 Hydroxyphenylheptanoyl CoA + NAD+ -> 3 Oxophenylheptanoyl CoA + H+ + NADH | cytosol | - | k141_113_75 | -
KAT15: Acetyl CoA C acyltransferase  3 oxophenylheptanoyl CoA | 3 Oxophenylheptanoyl CoA + CoA -> Acetyl-CoA + Phenyl Pentanoyl CoA Phe C50CoA | cytosol | - | k141_113_74 | -
FACOALP80t2pp: Fatty acid  CoA ligase  Phenyl octanoate transport via vectoral Co A coupling | ATP [cytosol] + CoA [cytosol] + H+ [periplasm] + 8 Phenyloctanoic acid [periplasm] -> AMP [cytosol] + H+ [cytosol] + Phenyl Octanoyl CoA Phe C80CoA [cytosol] + Diphosphate [cytosol] | several | - | k141_139_193 or k141_139_91 | -
FACOALP90t2pp: Fatty acid  CoA ligase  Phenyl nonanoate transport via vectoral Co A coupling | ATP [cytosol] + CoA [cytosol] + H+ [periplasm] + 9 Phenylnonanoic acid [periplasm] -> AMP [cytosol] + H+ [cytosol] + Phenyl nonanoyl CoA Phe C90CoA [cytosol] + Diphosphate [cytosol] | several | - | k141_139_193 or k141_139_91 | -
ACOAD13f: Acyl CoA dehydrogenase  Phenylnonanoyl CoA | FAD + Phenyl nonanoyl CoA Phe C90CoA + 2 H+ <-> FADH2 + Phenyl nona 2 enoyl CoA | cytosol | - | k141_180_6 | -
ECOAH17: 3 hydroxyacyl CoA dehydratase  3 hydroxyphenylnonanoyl CoA | H2O + Phenyl nona 2 enoyl CoA <-> 3 Hydroxyphenylnonanoyl CoA | cytosol | - | k141_113_75 or k141_194_64 | -
HACD13i: 3 hydroxyacyl CoA dehydrogenase  3 oxophenynonanoyl CoA | 3 Hydroxyphenylnonanoyl CoA + NAD+ -> 3 Oxophenylnonanoyl CoA + H+ + NADH | cytosol | - | k141_113_75 | -
KAT13: Acetyl CoA C acyltransferase  3 oxophenylnonanoyl CoA | 3 Oxophenylnonanoyl CoA + CoA -> Acetyl-CoA + Phenyl Heptanoyl CoA Phe C70CoA | cytosol | - | k141_113_74 | -
FACOALT60t2pp: Fatty acid  CoA ligase  6 acetylthiohexanoate transport via vectoral Co A coupling | 6 acetylthiohexanoic acid [periplasm] + ATP [cytosol] + CoA [cytosol] + H+ [periplasm] -> 6 Acetylthiohexanoyl CoA [cytosol] + AMP [cytosol] + H+ [cytosol] + Diphosphate [cytosol] | several | - | k141_139_193 or k141_139_91 | -
ACOAD20f: Acyl CoA dehydrogenase  6 acetylthiohexanoyl CoA | 6 Acetylthiohexanoyl CoA + FAD + 2 H+ <-> 6 acetylthiohex 2 enoyl CoA + FADH2 | cytosol | - | k141_180_6 | -
ECOAH23: 3 hydroxyacyl CoA dehydratase  3 hydroxy 6 acetylthiohexanoyl CoA | 6 acetylthiohex 2 enoyl CoA + H2O <-> 3 Hydroxy 6 acetylthiohexanoyl CoA | cytosol | - | k141_113_75 or k141_194_64 | -
HACD19i: 3 hydroxyacyl CoA dehydrogenase  3 oxo 6acetylthiohexanoyl CoA | 3 Hydroxy 6 acetylthiohexanoyl CoA + NAD+ -> 3 Oxo 6 acetylthiohexanoyl CoA + H+ + NADH | cytosol | - | k141_113_75 | -
KAT19: Acetyl CoA C acyltransferase  3 oxo 6 acetylthiohexanoyl CoA | 3 Oxo 6 acetylthiohexanoyl CoA + CoA -> 4 Acetylthiobutanoyl CoA + Acetyl-CoA | cytosol | - | k141_101_157 or k141_113_74 | -
ACOAD21f: Acyl CoA dehydrogenase  4 acetylthiobutanoyl CoA | 4 Acetylthiobutanoyl CoA + FAD + 2 H+ <-> 4 acetylthiobut 2 enoyl CoA + FADH2 | cytosol | - | k141_180_6 | -
ECOAH24: 3 hydroxyacyl CoA dehydratase  3 hydroxy 4 acetylthiobutanoyl CoA | 4 acetylthiobut 2 enoyl CoA + H2O <-> 3 Hydroxy 4 acetylthiobutanyl CoA | cytosol | - | k141_113_75 or k141_194_64 | -
HACD20i: 3 hydroxyacyl CoA dehydrogenase  3 oxo  11Z  octadecenyl CoA | 3 hydroxy 11Z octadecenyl CoA + NAD+ -> 3 oxo 11Z octadecenyl CoA + H+ + NADH | cytosol | - | k141_113_75 | -
KAT20: Acetyl CoA C acyltransferase  cis hexadec 9 enoyl CoA | 3 oxo 11Z octadecenyl CoA + CoA -> Acetyl-CoA + Hexadecenoyl-CoA (n-C16:1CoA) | cytosol | - | k141_101_157 or k141_113_74 | -
HACD21i: 3 hydroxyacyl CoA dehydrogenase  3 oxo  9Z  hexadecenyl CoA | S 3 hydroxy 9Z hexadecenyl CoA + NAD+ -> 3 oxo 9Z hexadecenyl CoA + H+ + NADH | cytosol | - | k141_113_75 | -
KAT21: Acetyl CoA C acyltransferase  cis tetradec 7 enoyl CoA | 3 oxo 9Z hexadecenyl CoA + CoA -> Acetyl-CoA + Tetradecenoyl-CoA (n-C14:1CoA) | cytosol | - | k141_101_157 or k141_113_74 | -
HACD22i: 3 hydroxyacyl CoA dehydrogenase  3 oxo  7Z  tetradecenyl CoA | S 3 hydroxy 7Z tetradecenyl CoA + NAD+ -> 3 oxo 7Z tetradecenyl CoA + H+ + NADH | cytosol | - | k141_113_75 | -
KAT22: Acetyl CoA C acyltransferase  cis dodedec 5 enoyl CoA  C121d5 | 3 oxo 7Z tetradecenyl CoA + CoA -> Acetyl-CoA + Cis dodedec 5 enoyl CoA | cytosol | - | k141_101_157 or k141_113_74 | -
HACD23i: 3 hydroxyacyl CoA dehydrogenase  3 oxo  5Z  dodedecenyl CoA | S 3 hydroxy 5Z dodedecenyl CoA + NAD+ -> 3 oxo 5Z dodedecenyl CoA + H+ + NADH | cytosol | - | k141_113_75 | -
KAT23: Acetyl CoA C acyltransferase  cis dec 3 enoyl CoA  C101d3 | 3 oxo 5Z dodedecenyl CoA + CoA -> Acetyl-CoA + 1-decanoyl-CoA | cytosol | - | k141_101_157 or k141_113_74 | -
23CTI1: Decenyl coa cis trans isomerization  cis dec 3 enoyl CoA | 1-decanoyl-CoA -> Trans-Dec-2-enoyl-CoA + H+ | cytosol | - | k141_113_75 | -
HACD24i: 3 hydroxyacyl CoA dehydrogenase  3 oxo  9Z  octadecenyl CoA | S 3 hydroxy 9Z octadecenyl CoA + NAD+ -> 3 oxo 9Z octadecenyl CoA + H+ + NADH | cytosol | - | k141_113_75 | -
KAT24: Acetyl CoA C acyltransferase  cis hexadec 7 enoyl CoA | 3 oxo 9Z octadecenyl CoA + CoA -> Acetyl-CoA + Cis hexadec 7 enoyl CoA | cytosol | - | k141_101_157 or k141_113_74 | -
HACD25i: 3 hydroxyacyl CoA dehydrogenase  3 oxo  7Z  hexadecenyl CoA | S 3 hydroxy 7Z hexadecenyl CoA + NAD+ -> 3 oxo 7Z hexadecenyl CoA + H+ + NADH | cytosol | - | k141_113_75 | -
KAT25: Acetyl CoA C acyltransferase  cis tetradec 5 enoyl CoA | 3 oxo 7Z hexadecenyl CoA + CoA -> Acetyl-CoA + Cis tetradec 5 enoyl CoATetradecenoyl CoA n C141d5CoA | cytosol | - | k141_101_157 or k141_113_74 | -
HACD26i: 3 hydroxyacyl CoA dehydrogenase  3 oxo  5Z  tetradecenyl CoA | 3-hydroxy-(5Z)-dodecenoyl-CoA + NAD+ -> 3 oxo 5Z tetradecenyl CoA + H+ + NADH | cytosol | - | k141_113_75 | -
KAT26: Acetyl CoA C acyltransferase  cis dodedec 3 enoyl CoA  C121d3 | 3 oxo 5Z tetradecenyl CoA + CoA -> Acetyl-CoA + Cis dodedec 3 enoyl CoAdodedecenoyl CoA n C121d3CoA | cytosol | - | k141_101_157 or k141_113_74 | -
23CTI2: Dodecenyl coa cis trans isomerization  cis dodec 3 enoyl CoA | Cis dodedec 3 enoyl CoAdodedecenoyl CoA n C121d3CoA -> Trans-Dodec-2-enoyl-CoA | cytosol | - | k141_113_75 | -
HACD27i: 3 hydroxyacyl CoA dehydrogenase  3 oxo  6Z  octadecenyl CoA | S 3 hydroxy 6Z octadecenyl CoA + NAD+ -> 3 oxo 6Z octadecenyl CoA + H+ + NADH | cytosol | - | k141_113_75 | -
KAT27: Acetyl CoA C acyltransferase  cis hexadec 4 enoyl CoA | 3 oxo 6Z octadecenyl CoA + CoA -> Acetyl-CoA + Cis hexadec 4 enoyl CoA | cytosol | - | k141_101_157 or k141_113_74 | -
HACD28i: 3 hydroxyacyl CoA dehydrogenase  3 oxo  4Z  hexadecenyl CoA | S 3 hydroxy 4Z hexadecenyl CoA + NAD+ -> 3 oxo 4Z hexadecenyl CoA + H+ + NADH | cytosol | - | k141_113_75 | -
KAT28: Acetyl CoA C acyltransferase  cis tetradec 2 enoyl CoA | 3 oxo 4Z hexadecenyl CoA + CoA -> Acetyl-CoA + Cis tetradec 2 enoyl CoATetradecenoyl CoA n C141 2Z CoA | cytosol | - | k141_101_157 or k141_113_74 | -
CTI1: Cis trans enoyl CoA isomerase  cis tetradec 2 enoyl CoA | Cis tetradec 2 enoyl CoATetradecenoyl CoA n C141 2Z CoA <-> Trans-Tetradec-2-enoyl-CoA | cytosol | - | - | -
HACD29i: 3 hydroxyacyl CoA dehydrogenase  3 oxo  9Z 12Z  octadec dienyl CoA | S 3 hydroxy 9Z 12Z octadecedienyl CoA + NAD+ -> 3 oxo 9Z 12Z octadec dienyl CoA + H+ + NADH | cytosol | - | k141_113_75 | -
KAT29: Acetyl CoA C acyltransferase  cis cis hexadec 7 10 dienoyl CoA | 3 oxo 9Z 12Z octadec dienyl CoA + CoA -> Acetyl-CoA + Cis cis hexadec 7 10 dienoyl CoA | cytosol | - | k141_101_157 or k141_113_74 | -
HACD30i: 3 hydroxyacyl CoA dehydrogenase  3 oxo  7Z 10Z  hexadec dienyl CoA | 3-hydroxy-(7Z,10Z)-hexadecadienoyl-CoA + NAD+ -> 3-oxo-(7Z,10Z)-hexadecadienoyl-CoA + H+ + NADH | cytosol | - | k141_113_75 | -
KAT30: Acetyl CoA C acyltransferase  cis cis tetradec 5 8 dienoyl CoA | 3-oxo-(7Z,10Z)-hexadecadienoyl-CoA + CoA -> Acetyl-CoA + Cis cis tetradec 5 8 dienoyl CoA | cytosol | - | k141_101_157 or k141_113_74 | -
HACD31i: 3 hydroxyacyl CoA dehydrogenase  3 oxo  5Z 8Z  tetradec dienyl CoA | S 3 hydroxy 5Z 8Z tetradecedienyl CoA + NAD+ -> 3 oxo 5Z 8Z tetradec dienyl CoA + H+ + NADH | cytosol | - | k141_113_75 | -
KAT31: Acetyl CoA C acyltransferase  cis cis dodedec 3 6 dienoyl CoA | 3 oxo 5Z 8Z tetradec dienyl CoA + CoA -> Acetyl-CoA + Cis cis dodedec 3 6 dienoyl CoA | cytosol | - | k141_101_157 or k141_113_74 | -
23CTI3: Cis trans isomerization  cis trans isomerization  3Z 6Z dodec dienoyl CoA | Cis cis dodedec 3 6 dienoyl CoA -> Trans cis dodedec 2 6 dienoyl CoA | cytosol | - | k141_113_75 | -
HACD32i: 3 hydroxyacyl CoA dehydrogenase  3 oxo  6Z  dodedecenyl CoA | S 3 hydroxy 6Z dodedecenyl CoA + NAD+ -> 3 oxo 6Z dodedecenyl CoA + H+ + NADH | cytosol | - | k141_113_75 | -
KAT32: Acetyl CoA C acyltransferase  4 cis decenoyl CoA | 3 oxo 6Z dodedecenyl CoA + CoA -> Acetyl-CoA + 4 cis decenoyl CoA | cytosol | - | k141_101_157 or k141_113_74 | -
HACD33i: 3 hydroxyacyl CoA dehydrogenase  3 oxo  4Z  decenyl CoA | 3 Hydroxy 4Z decenoyl CoA + NAD+ -> 3 oxo 4Z decenoyl CoA + H+ + NADH | cytosol | - | k141_113_75 | -

Genes: k141_113_75, k141_168_70, k141_180_6, k141_194_64, k141_187_41, k141_139_193, k141_139_367, k141_213_127, k141_81_24, k141_139_91, k141_81_43, k141_84_16, k141_134_74, k141_139_364, k141_145_5, k141_101_157, k141_113_74